One subsystem of SRR9205541.asm1 (Gibbons-Lab/2021_microbiome_course_data), a genome-scale metabolic model of an organism or community that the file does not name: 69 reactions and 2 genes.
The model file names no subsystems; reactions are grouped by the subsystem or pathway that their identifiers have in BiGG, VMH, KEGG or MetaCyc, so a group may be only a fragment of its pathway.

- D-Glycerate 2-phosphate [extracellular space] <-> D-Glycerate 2-phosphate [periplasm]. D Glycerate 2 phosphate transport via diffusion extracellular to periplasm, no gene assigned.
- 3 AMP [extracellular space] <-> 3 AMP [periplasm]. 3AMP transport via diffusion (extracellular to periplasm), no gene assigned.
- 3 CMP [extracellular space] <-> 3 CMP [periplasm]. 3CMP transport via diffusion (extracellular to periplasm), no gene assigned.
- Guanosine 3 phosphate [extracellular space] <-> Guanosine 3 phosphate [periplasm]. 3GMP transport via diffusion (extracellular to periplasm), no gene assigned.
- L-alanine-D-glutamate-meso-2,6-diaminoheptanedioate [extracellular space] <-> L-alanine-D-glutamate-meso-2,6-diaminoheptanedioate [periplasm]. LalaDgluMdap (tripeptide) transport via diffusion (extracellular to periplasm), no gene assigned.
- 3-Phospho-D-glycerate [extracellular space] <-> 3-Phospho-D-glycerate [periplasm]. 3 Phospho D glycerate transport via diffusion extracellular to periplasm, no gene assigned.
- 3 UMP [extracellular space] <-> 3 UMP [periplasm]. 3UMP transport via diffusion (extracellular to periplasm), no gene assigned.
- N-Acetyl-D-glucosamine [extracellular space] <-> N-Acetyl-D-glucosamine [periplasm]. N-Acetyl-D-glucosamine transport via diffusion (extracellular to periplasm), no gene assigned.
- N-Acetylmuramate [extracellular space] -> N-Acetylmuramate [periplasm]. N-acetylmuramate transport via diffusion (extracellular to periplasm), no gene assigned.
- L-Alanine [extracellular space] <-> L-Alanine [periplasm]. L-alanine transport via diffusion (extracellular to periplasm), no gene assigned.
- N-Acetyl-D-glucosamine(anhydrous)N-Acetylmuramic acid [extracellular space] <-> N-Acetyl-D-glucosamine(anhydrous)N-Acetylmuramic acid [periplasm]. GlcNAc-anhMurNAc transport via diffusion (extracellular to periplasm), no gene assigned.
- L-Asparagine [extracellular space] <-> L-Asparagine [periplasm]. L-asparagine transport via diffusion (extracellular to periplasm), no gene assigned.
- Cadmium [extracellular space] <-> Cadmium [periplasm]. Cadmium (Cd+2) transport via diffusion (extracellular to periplasm), no gene assigned.
- Choline [extracellular space] <-> Choline [periplasm]. Choline transport via diffusion (extracellular to periplasm), no gene assigned.
- Cellobiose [extracellular space] <-> Cellobiose [periplasm]. Cellobiose transport transport via diffusion extracellular to periplasm, no gene assigned.
- Chloramphenicol [extracellular space] <-> Chloramphenicol [periplasm]. Chloramphenicol transport via diffusion (extracellular to periplasm), no gene assigned.
- CO2 [extracellular space] <-> CO2 [periplasm]. CO2 transport via diffusion (extracellular to periplasm), spontaneous (no gene).
- Decanoate (n-C10:0) [extracellular space] <-> Decanoate (n-C10:0) [periplasm]. Decanoate transport via diffusion (extracellular to periplasm), no gene assigned.
- Deoxyguanosine [extracellular space] <-> Deoxyguanosine [periplasm]. Deoxyguanosine transport via diffusion (extracellular to periplasm), no gene assigned.
- Deoxyinosine [extracellular space] <-> Deoxyinosine [periplasm]. Deoxyinosine transport via diffusion (extracellular to periplasm), no gene assigned.
- Doxorubicin [extracellular space] <-> Doxorubicin [periplasm]. Doxorubicin transport via diffusion (extracellular to periplasm), no gene assigned.
- D-Fructose 6-phosphate [extracellular space] <-> D-Fructose 6-phosphate [periplasm]. Fructose 6-phosphate transport via diffusion (extracellular to periplasm), no gene assigned.
- Fe2+ [extracellular space] <-> Fe2+ [periplasm]. Iron (II) transport via diffusion (extracellular to periplasm), encoded by k141_13_44.
- D-Fructose [extracellular space] <-> D-Fructose [periplasm]. D-fructose transport via diffusion (extracellular to periplasm), no gene assigned.
- Fusidic acid [extracellular space] <-> Fusidic acid [periplasm]. Fusidic acid transport via diffusion (extracellular to periplasm), no gene assigned.
- D-Glucose 6-phosphate [extracellular space] <-> D-Glucose 6-phosphate [periplasm]. Glucose 6-phosphate transport via diffusion (extracellular to periplasm), no gene assigned.
- Beta D-Galactose [extracellular space] <-> Beta D-Galactose [periplasm]. Beta D-galactose transport via diffusion (extracellular to periplasm), no gene assigned.
- D-Galactose [extracellular space] <-> D-Galactose [periplasm]. D-galactose transport via diffusion (extracellular to periplasm), no gene assigned.
- D-Glucosamine 6-phosphate [extracellular space] <-> D-Glucosamine 6-phosphate [periplasm]. D-glucosamine 6-phosphate transport via diffusion (extracellular to periplasm), no gene assigned.
- D-Glucuronate [extracellular space] <-> D-Glucuronate [periplasm]. D-glucuronat transport via diffusion (extracellular to periplasm), no gene assigned.
- L-Glutamine [extracellular space] <-> L-Glutamine [periplasm]. L-glutamine transport via diffusion (extracellular to periplasm), no gene assigned.
- Glycine betaine [extracellular space] <-> Glycine betaine [periplasm]. Glycine betaine transport via diffusion (extracellular to periplasm), no gene assigned.
- Hydrogen peroxide [extracellular space] <-> Hydrogen peroxide [periplasm]. Hydrogen peroxide transport via diffusion (external), spontaneous (no gene).
- H2O [extracellular space] <-> H2O [periplasm]. H2O transport via diffusion (extracellular to periplasm), spontaneous (no gene).
- Hexanoate (n-C6:0) [extracellular space] <-> Hexanoate (n-C6:0) [periplasm]. Hexanoate transport via diffusion (extracellular to periplasm), no gene assigned.
- L-Isoleucine [extracellular space] <-> L-Isoleucine [periplasm]. L-isoleucine transport via diffusion (extracellular to periplasm), no gene assigned.
- Indole [extracellular space] <-> Indole [periplasm]. Indole transport via diffusion (extracellular to periplasm), no gene assigned.
- L-alanine-L-glutamate [extracellular space] <-> L-alanine-L-glutamate [periplasm]. L-alanyl-L-glutamate transport via diffusion (extracellular to periplasm), no gene assigned.
- L-Lysine [extracellular space] <-> L-Lysine [periplasm]. L-lysine transport via diffusion (extracellular to periplasm), no gene assigned.
- L-Lyxose [extracellular space] <-> L-Lyxose [periplasm]. L-Lyxose transport via diffusion (extracellular to periplasm), no gene assigned.
- D-Mannose 6-phosphate [extracellular space] <-> D-Mannose 6-phosphate [periplasm]. Mannose 6-phosphate transport via diffusion (extracellular to periplasm), no gene assigned.
- Methanol [extracellular space] <-> Methanol [periplasm]. Methanol transport via diffusion (extracellular to periplasm), spontaneous (no gene).
- L-Methionine [extracellular space] <-> L-Methionine [periplasm]. L-methionine transport via diffusion (extracellular to periplasm), no gene assigned.
- Magnesium [extracellular space] <-> Magnesium [periplasm]. Magnesium (Mg+2) transport via diffusion (extracellular to periplasm), no gene assigned.
- D-Mannitol [extracellular space] <-> D-Mannitol [periplasm]. Mannitol transport via diffusion (extracellular to periplasm), no gene assigned.
- Nitrous oxide [extracellular space] <-> Nitrous oxide [periplasm]. Nitrious oxide transport via diffusion (extracellular to periplasm), no gene assigned.
- Ammonium [extracellular space] <-> Ammonium [periplasm]. Ammonia transport via diffusion (extracellular to periplasm), spontaneous (no gene).
- O2 [extracellular space] <-> O2 [periplasm]. Oxygen transport via diffusion (extracellular to periplasm), spontaneous (no gene).
- Octanoate (n-C8:0) [extracellular space] <-> Octanoate (n-C8:0) [periplasm]. Octanoate transport via diffusion (extracellular to periplasm), no gene assigned.
- Phenylacetaldehyde [extracellular space] <-> Phenylacetaldehyde [periplasm]. Phenethylacetaldehyde transport via diffusion (extracellular to periplasm), no gene assigned.
- Phenethylamine [extracellular space] <-> Phenethylamine [periplasm]. Phenethylamine transport via diffusion (extracellular to periplasm), no gene assigned.
- Phosphoenolpyruvate [extracellular space] <-> Phosphoenolpyruvate [periplasm]. Phosphoenolpyruvate transport via diffusion extracellular to periplasm, no gene assigned.
- Phosphate [extracellular space] <-> Phosphate [periplasm]. Phosphate transport via diffusion (extracellular to periplasm), no gene assigned.
- Phosphonate [extracellular space] <-> Phosphonate [periplasm]. Phosphonate transport via diffusion (extracellular to periplasm), no gene assigned.
- L-Prolinylglycine [extracellular space] <-> L-Prolinylglycine [periplasm]. L-Prolinylglycine transport via diffusion (extracellular to periplasm), no gene assigned.
- O-Phospho-L-serine [extracellular space] <-> O-Phospho-L-serine [periplasm]. Phospho-L-serine transport via diffusion (extracellular to periplasm), no gene assigned.
- Putrescine [extracellular space] <-> Putrescine [periplasm]. Putrescine transport via diffusion (extracellular to periplasm), no gene assigned.
- L-Rhamnose [extracellular space] <-> L-Rhamnose [periplasm]. L-rhamnose transport via diffusion (extracellular to periplasm), no gene assigned.
- Sulfite [extracellular space] <-> Sulfite [periplasm]. Sulfite transport via diffusion (extracellular to periplasm), no gene assigned.
- Sulfate [extracellular space] <-> Sulfate [periplasm]. Sulfate transport via diffusion (extracellular to periplasm), encoded by k141_11_6.
- Spermidine [extracellular space] <-> Spermidine [periplasm]. Spermidine transport via diffusion (extracellular to periplasm), no gene assigned.
- Tetrathionate [extracellular space] <-> Tetrathionate [periplasm]. Tetrathionate transport via diffusion extracellular to periplasm, no gene assigned.
- Thymidine [extracellular space] <-> Thymidine [periplasm]. Thymidine transport via diffusion (extracellular to periplasm), no gene assigned.
- L-Threonine O-3-phosphate [extracellular space] <-> L-Threonine O-3-phosphate [periplasm]. Phospho-L-threonine transport via diffusion (extracellular to periplasm), no gene assigned.
- Tetracycline [extracellular space] <-> Tetracycline [periplasm]. Tetracycline transport via diffusion (extracellular to periplasm), no gene assigned.
- UDPglucose [extracellular space] <-> UDPglucose [periplasm]. UDPglucose transport via diffusion (extracellular to periplasm), no gene assigned.
- L-Valine [extracellular space] <-> L-Valine [periplasm]. L-valine transport via diffusion (extracellular to periplasm), no gene assigned.
- Xanthosine [extracellular space] <-> Xanthosine [periplasm]. Xanthosine transport via diffusion (extracellular to periplasm), no gene assigned.
- D-Xylose [extracellular space] <-> D-Xylose [periplasm]. D-xylose transport via diffusion (extracellular to periplasm), no gene assigned.

Subsystem: Transport, Outer Membrane Porin